AGORA2 Acinetobacter baumannii NIPH 290: genome-scale metabolic model of Acinetobacter baumannii NIPH 290 (version 2.01)
AGORA2 reconstructs the metabolism of human-associated microbes: drafts from KBase/ModelSEED refined with the DEMETER pipeline (Heinken et al. 2023, PMID 36658342).

The model has 1547 reactions, 1346 metabolites and 805 genes. Metabolites by compartment: cytosol 1068, extracellular space 139, periplasm 139.

Subsystems (reactions, genes):
- Transport, periplasmatic: 299, 0
- Glycerophospholipid metabolism: 182, 24
- Exchange/demand reaction: 153, 109
- Fatty acid synthesis: 131, 27
- Nucleotide interconversion: 56, 34
- Valine, leucine, and isoleucine metabolism: 36, 44
- Cell wall biosynthesis: 34, 20
- Lipopolysaccharide biosynthesis: 30, 10
- Glycolysis/gluconeogenesis: 25, 34
- Folate metabolism: 24, 21
- Ubiquinone and other terpenoid-quinone biosynthesis: 23, 11
- Arginine and proline metabolism: 22, 28
- Citric acid cycle: 21, 23
- Methionine and cysteine metabolism: 21, 24
- Glycine, serine, alanine, and threonine metabolism: 21, 24
- NAD metabolism: 19, 19
- Reactions with no subsystem: 19, 7
- Pyruvate metabolism: 18, 25
- Peptide metabolism: 18, 6
- Phenylalanine metabolism: 18, 24
- Histidine metabolism: 17, 22
- Pentose phosphate pathway: 16, 15
- Biotin metabolism: 15, 6
- Terpenoid backbone biosynthesis: 14, 8
- Glyoxylate and dicarboxylate metabolism: 14, 18
- Purine catabolism: 13, 13
- Vitamin B12 metabolism: 13, 7
- Thiamine metabolism: 13, 14
- Vitamin B2 metabolism: 13, 12
- Butanoate metabolism: 12, 24
- Purine synthesis: 12, 11
- Benzoate degradation: 11, 18
- Glutamate metabolism: 11, 13
- Tryptophan metabolism: 11, 21
- CoA synthesis: 11, 8
- Lysine metabolism: 10, 16
- Vitamin B6 metabolism: 10, 8
- Tyrosine metabolism: 9, 15
- Alanine and aspartate metabolism: 9, 18
- Pyrimidine synthesis: 9, 17
- Heme synthesis: 9, 8
- Propanoate metabolism: 8, 10
- Fatty acid oxidation: 8, 11
- Sulfur metabolism: 8, 11
- Pyrimidine catabolism: 8, 6
- Glutathione metabolism: 7, 11
- Urea cycle: 7, 9
- Aminosugar metabolism: 7, 7
- Drug metabolism: 6, 3
- Ascorbate and aldarate metabolism: 5, 4
- Unassigned: 5, 4
- Pentose and glucuronate interconversions: 4, 6
- Beta-alanine metabolism: 4, 9
- Fructose and mannose metabolism: 4, 5
- Naphthalene degradation: 4, 2
- Others: 4, 8
- Tetrahydrobiopterin metabolism: 3, 3
- Cholesterol metabolism: 3, 2
- Nucleotide salvage pathway: 3, 2
- Inositol phosphate metabolism: 3, 1
- Nitrogen metabolism: 3, 2
- ROS detoxification: 3, 8
- Polycyclic aromatic hydrocarbon degradation: 2, 1
- Nucleotide sugar metabolism: 2, 0
- Galactose metabolism: 2, 3
- tRNA Charging: 2, 2
- Starch and sucrose metabolism: 2, 2
- Carbon fixation pathways in prokaryotes: 1, 6
- Aminobenzoate degradation: 1, 1
- Phosphonate and phosphinate metabolism: 1, 1
- Miscellaneous: 1, 2
- Biosynthesis of siderophore group nonribosomal peptides: 1, 1
- Transport, extracellular: 1, 1
- Aminophosphonate metabolism: 1, 1
- Oxidative phosphorylation: 1, 1